# Metabolic pathways - Francisella hispaniensis FSC454 (part 3 of 5)
KEGG pathway fhi01100
Organism: Francisella hispaniensis FSC454 (Prokaryotes > Bacteria > other Gammaproteobacteria > Francisella)
Genes are placed on KEGG's reference pathway by orthology. The organism may not use every step.

[KDO2-lipid A biosynthesis, Raetz pathway, LpxL-LpxM type (module M00060, partly present)]
(3) UDP-3-O-(3-hydroxytetradecanoyl)-D-glucosamine <=> UDP-2,3-bis(3-hydroxytetradecanoyl)glucosamine. UDP-3-O-(3-hydroxytetradecanoyl)-D-glucosamine + (3R)-3-Hydroxytetradecanoyl-[acyl-carrier protein] <=> UDP-2,3-bis(3-hydroxytetradecanoyl)glucosamine + Acyl-carrier protein (R04550, EC 2.3.1.191). Catalysed by UDP-3-O-[3-hydroxymyristoyl] glucosamine N-acyltransferase: FSC454_00920.
(4) UDP-2,3-bis(3-hydroxytetradecanoyl)glucosamine <=> Lipid X. UDP-2,3-bis(3-hydroxytetradecanoyl)glucosamine + H2O <=> UMP + Lipid X (R04549, EC 3.6.1.54). Catalysed by UDP-2,3-diacylglucosamine hydrolase: FSC454_02445.
(5) UDP-2,3-bis(3-hydroxytetradecanoyl)glucosamine + Lipid X <=> Lipid A disaccharide. Reaction R04606. No gene is listed for this step.
(6) Lipid A disaccharide <=> 2,3,2'3'-Tetrakis(3-hydroxytetradecanoyl)-D-glucosaminyl-1,6-beta-D-glucosamine 1,4'-bisphosphate. ATP + Lipid A disaccharide <=> ADP + 2,3,2'3'-Tetrakis(3-hydroxytetradecanoyl)-D-glucosaminyl-1,6-beta-D-glucosamine 1,4'-bisphosphate (R04657, EC 2.7.1.130). Catalysed by tetraacyldisaccharide 4'-kinase: FSC454_08290.
(7) 2,3,2'3'-Tetrakis(3-hydroxytetradecanoyl)-D-glucosaminyl-1,6-beta-D-glucosamine 1,4'-bisphosphate <=> 3-Deoxy-D-manno-octulosonyl-lipid IV(A). 2,3,2'3'-Tetrakis(3-hydroxytetradecanoyl)-D-glucosaminyl-1,6-beta-D-glucosamine 1,4'-bisphosphate + CMP-3-deoxy-D-manno-octulosonate <=> 3-Deoxy-D-manno-octulosonyl-lipid IV(A) + CMP (R04658, EC 2.4.99.12). Catalysed by 3-deoxy-D-manno-octulosonic-acid transferase: FSC454_07585.
(8) 3-Deoxy-D-manno-octulosonyl-lipid IV(A) <=> KDO2-lipid IVA. 3-Deoxy-D-manno-octulosonyl-lipid IV(A) + CMP-3-deoxy-D-manno-octulosonate <=> KDO2-lipid IVA + CMP (R05074, EC 2.4.99.13). Catalysed by 3-deoxy-D-manno-octulosonic-acid transferase: FSC454_07585.
(9) KDO2-lipid IVA <=> Lauroyl-KDO2-lipid IV(A). Dodecanoyl-[acyl-carrier protein] + KDO2-lipid IVA <=> Lauroyl-KDO2-lipid IV(A) + Acyl-carrier protein (R05146, EC 2.3.1.241). Catalysed by Kdo2-lipid IVA lauroyltransferase/acyltransferase: FSC454_00235, FSC454_00240.
(10) Lauroyl-KDO2-lipid IV(A) <=> KDO2-lipid A. Reaction R05075. No gene is listed for this step.

[Lysine biosynthesis, succinyl-DAP pathway, aspartate => lysine (module M00016, partly present)]
(1) L-Aspartate <=> 4-Phospho-L-aspartate. ATP + L-Aspartate <=> ADP + 4-Phospho-L-aspartate (R00480, EC 2.7.2.4). Catalysed by aspartate kinase: FSC454_08980.
(2) 4-Phospho-L-aspartate <=> L-Aspartate 4-semialdehyde. L-Aspartate 4-semialdehyde + Orthophosphate + NADP+ <=> 4-Phospho-L-aspartate + NADPH + H+ (R02291, EC 1.2.1.11). Catalysed by aspartate-semialdehyde dehydrogenase: FSC454_02425.
(3) L-Aspartate 4-semialdehyde <=> (2S,4S)-4-Hydroxy-2,3,4,5-tetrahydrodipicolinate. L-Aspartate 4-semialdehyde + Pyruvate <=> (2S,4S)-4-Hydroxy-2,3,4,5-tetrahydrodipicolinate + H2O (R10147, EC 4.3.3.7). Catalysed by 4-hydroxy-tetrahydrodipicolinate synthase: FSC454_08970.
(4) (2S,4S)-4-Hydroxy-2,3,4,5-tetrahydrodipicolinate <=> 2,3,4,5-Tetrahydrodipicolinate. 2,3,4,5-Tetrahydrodipicolinate + NAD+ + H2O <=> (2S,4S)-4-Hydroxy-2,3,4,5-tetrahydrodipicolinate + NADH + H+ (R04198, EC 1.17.1.8). Catalysed by 4-hydroxy-tetrahydrodipicolinate reductase: FSC454_08975. Alternatively: 2,3,4,5-Tetrahydrodipicolinate + NADP+ + H2O <=> (2S,4S)-4-Hydroxy-2,3,4,5-tetrahydrodipicolinate + NADPH + H+ (R04199, EC 1.17.1.8). Catalysed by 4-hydroxy-tetrahydrodipicolinate reductase: FSC454_08975.
(5) 2,3,4,5-Tetrahydrodipicolinate <=> N-Succinyl-2-L-amino-6-oxoheptanedioate. Succinyl-CoA + 2,3,4,5-Tetrahydrodipicolinate + H2O <=> CoA + N-Succinyl-2-L-amino-6-oxoheptanedioate (R04365, EC 2.3.1.117). Catalysed by 2,3,4,5-tetrahydropyridine-2,6-dicarboxylate N-succinyltransferase: FSC454_08965.
(6) N-Succinyl-2-L-amino-6-oxoheptanedioate <=> N-Succinyl-LL-2,6-diaminoheptanedioate. Reaction R04475. No gene is listed for this step.
(7) N-Succinyl-LL-2,6-diaminoheptanedioate <=> LL-2,6-Diaminoheptanedioate. Reaction R02734. No gene is listed for this step.
(8) LL-2,6-Diaminoheptanedioate <=> meso-2,6-Diaminoheptanedioate. Reaction R02735. No gene is listed for this step.
(9) meso-2,6-Diaminoheptanedioate <=> L-Lysine. meso-2,6-Diaminoheptanedioate <=> L-Lysine + CO2 (R00451, EC 4.1.1.20). Catalysed by diaminopimelate decarboxylase: FSC454_07885, FSC454_08735, FSC454_08960.

[De novo pyrimidine biosynthesis, glutamine (+ PRPP) => UMP (module M00051, partly present)]
(1) L-Glutamine <=> Carbamoyl phosphate. Reaction R00575. No gene is listed for this step.
(2) Carbamoyl phosphate <=> N-Carbamoyl-L-aspartate. Carbamoyl phosphate + L-Aspartate <=> Orthophosphate + N-Carbamoyl-L-aspartate (R01397, EC 2.1.3.2). Catalysed by aspartate carbamoyltransferase catalytic subunit: FSC454_00065.
(3) N-Carbamoyl-L-aspartate <=> (S)-Dihydroorotate. (S)-Dihydroorotate + H2O <=> N-Carbamoyl-L-aspartate (R01993, EC 3.5.2.3). Catalysed by dihydroorotase: FSC454_00090.
(4) (S)-Dihydroorotate <=> Orotate. (S)-Dihydroorotate + Quinone <=> Orotate + Hydroquinone (R01868, EC 1.3.5.2). Catalysed by dihydroorotate dehydrogenase: FSC454_00150.
(5) Orotate + 5-Phospho-alpha-D-ribose 1-diphosphate <=> Orotidine 5'-phosphate. Orotidine 5'-phosphate + Diphosphate <=> Orotate + 5-Phospho-alpha-D-ribose 1-diphosphate (R01870, EC 2.4.2.10). Catalysed by orotate phosphoribosyltransferase: FSC454_02450.
(6) Orotidine 5'-phosphate <=> UMP. Orotidine 5'-phosphate <=> UMP + CO2 (R00965, EC 4.1.1.23). Catalysed by orotidine-5'-phosphate decarboxylase: FSC454_00145.

[Pantothenate biosynthesis, valine/L-aspartate => pantothenate (module M00119, partly present)]
(1) L-Valine <=> 3-Methyl-2-oxobutanoic acid. Reaction R01214 (FSC454_00195), as in step 5 of module M00019.
(2) 3-Methyl-2-oxobutanoic acid <=> 2-Dehydropantoate. 5,10-Methylenetetrahydrofolate + 3-Methyl-2-oxobutanoic acid + H2O <=> Tetrahydrofolate + 2-Dehydropantoate (R01226, EC 2.1.2.11). Catalysed by 3-methyl-2-oxobutanoate hydroxymethyltransferase: FSC454_03140.
(3) 2-Dehydropantoate <=> (R)-Pantoate. (R)-Pantoate + NADP+ <=> 2-Dehydropantoate + NADPH + H+ (R02472, EC 1.1.1.169). Catalysed by 2-dehydropantoate 2-reductase: FSC454_03145.
(4) New starting compound: L-Aspartate <=> beta-Alanine. L-Aspartate <=> beta-Alanine + CO2 (R00489, EC 4.1.1.11). Catalysed by aspartate 1-decarboxylase: FSC454_03130.
(5) (R)-Pantoate + beta-Alanine <=> Pantothenate. ATP + (R)-Pantoate + beta-Alanine <=> AMP + Diphosphate + Pantothenate (R02473, EC 6.3.2.1). Catalysed by pantoate--beta-alanine ligase: FSC454_03135.

[Thiamine biosynthesis, plants, AIR (+ NAD+) => TMP/thiamine/TPP (module M00897, partly present)]
(1) Glycine + NAD+ <=> ADP-5-ethyl-4-methylthiazole-2-carboxylate. Reaction R10685. No gene is listed for this step.
(2) ADP-5-ethyl-4-methylthiazole-2-carboxylate <=> 2-(2-Carboxy-4-methylthiazol-5-yl)ethyl phosphate. Reaction R10711. No gene is listed for this step.
(3) New starting compound: Aminoimidazole ribotide <=> 4-Amino-2-methyl-5-(phosphooxymethyl)pyrimidine. Aminoimidazole ribotide + S-Adenosyl-L-methionine <=> 4-Amino-2-methyl-5-(phosphooxymethyl)pyrimidine + 5'-Deoxyadenosine + L-Methionine + Formate + CO (R03472, EC 4.1.99.17). Catalysed by phosphomethylpyrimidine synthase: FSC454_04210.
(4) 4-Amino-2-methyl-5-(phosphooxymethyl)pyrimidine <=> 4-Amino-5-hydroxymethyl-2-methylpyrimidine diphosphate. ATP + 4-Amino-2-methyl-5-(phosphooxymethyl)pyrimidine <=> ADP + 4-Amino-5-hydroxymethyl-2-methylpyrimidine diphosphate (R04509, EC 2.7.4.7). Catalysed by hydroxymethylpyrimidine kinase / phosphomethylpyrimidine kinase / thiamine-phosphate diphosphorylase: FSC454_04230.
(5) 4-Amino-5-hydroxymethyl-2-methylpyrimidine diphosphate + 2-(2-Carboxy-4-methylthiazol-5-yl)ethyl phosphate <=> Thiamin monophosphate. 4-Amino-5-hydroxymethyl-2-methylpyrimidine diphosphate + 2-(2-Carboxy-4-methylthiazol-5-yl)ethyl phosphate <=> Thiamin monophosphate + Diphosphate + CO2 (R10712, EC 2.5.1.3). Catalysed by hydroxymethylpyrimidine kinase / phosphomethylpyrimidine kinase / thiamine-phosphate diphosphorylase: FSC454_04230.
(6) Thiamin monophosphate <=> Thiamine. Thiamin monophosphate + H2O <=> Thiamine + Orthophosphate (R02135, EC 3.1.3.100). Catalysed by ribosome biogenesis GTPase / thiamine phosphate phosphatase: FSC454_02560.
(7) Thiamine <=> Thiamin diphosphate. ATP + Thiamine <=> AMP + Thiamin diphosphate (R00619, EC 2.7.6.2). Catalysed by thiamine pyrophosphokinase: FSC454_06915.

[Threonine biosynthesis, aspartate => homoserine => threonine (module M00018, partly present)]
(1) L-Aspartate <=> 4-Phospho-L-aspartate. Reaction R00480 (FSC454_08980), as in step 1 of module M00016.
(2) 4-Phospho-L-aspartate <=> L-Aspartate 4-semialdehyde. Reaction R02291 (FSC454_02425), as in step 2 of module M00016.
(3) L-Aspartate 4-semialdehyde <=> L-Homoserine. Reaction R01773 or R01775. No gene is listed for this step.
(4) L-Homoserine <=> O-Phospho-L-homoserine. ATP + L-Homoserine <=> ADP + O-Phospho-L-homoserine (R01771, EC 2.7.1.39). Catalysed by homoserine kinase: FSC454_02435.
(5) O-Phospho-L-homoserine <=> L-Threonine. O-Phospho-L-homoserine + H2O <=> L-Threonine + Orthophosphate (R01466, EC 4.2.3.1). Catalysed by threonine synthase: FSC454_02440.

[Phenylalanine biosynthesis, chorismate => phenylpyruvate => phenylalanine (module M00024, partly present)]
(1) Chorismate <=> Prephenate (R01715, EC 5.4.99.5). Catalysed by chorismate mutase: FSC454_00135; chorismate mutase: FSC454_01620.
(2) Prephenate <=> Phenylpyruvate. Prephenate <=> Phenylpyruvate + H2O + CO2 (R01373, EC 4.2.1.51, 4.2.1.91). Catalysed by cyclohexadienyl dehydratase: FSC454_00870.
(3) Phenylpyruvate <=> L-Phenylalanine. L-Phenylalanine + 2-Oxoglutarate <=> Phenylpyruvate + L-Glutamate (R00694, EC 2.6.1.1). Catalysed by aspartate aminotransferase: FSC454_04445, FSC454_08955.

[Tyrosine biosynthesis, chorismate => HPP => tyrosine (module M00025, partly present)]
(1) Chorismate <=> Prephenate. Reaction R01715 (FSC454_00135, FSC454_01620), as in step 1 of module M00024.
(2) Prephenate <=> 3-(4-Hydroxyphenyl)pyruvate. Prephenate + NAD+ <=> 3-(4-Hydroxyphenyl)pyruvate + CO2 + NADH + H+ (R01728, EC 1.3.1.12). Catalysed by prephenate dehydrogenase: FSC454_00155.
(3) 3-(4-Hydroxyphenyl)pyruvate <=> L-Tyrosine. L-Tyrosine + 2-Oxoglutarate <=> 3-(4-Hydroxyphenyl)pyruvate + L-Glutamate (R00734, EC 2.6.1.1). Catalysed by aspartate aminotransferase: FSC454_04445, FSC454_08955.

[C1-unit interconversion, prokaryotes (module M00140, partly present)]
(1) Tetrahydrofolate <=> 5,10-Methylenetetrahydrofolate. 5,10-Methylenetetrahydrofolate + Glycine + H2O <=> Tetrahydrofolate + L-Serine (R00945, EC 2.1.2.1). Catalysed by glycine hydroxymethyltransferase: glyA (FSC454_03615).
(2) 5,10-Methylenetetrahydrofolate <=> 5,10-Methenyltetrahydrofolate. 5,10-Methylenetetrahydrofolate + NADP+ <=> 5,10-Methenyltetrahydrofolate + NADPH (R01220, EC 1.5.1.5). Catalysed by methylenetetrahydrofolate dehydrogenase (NADP+) / methenyltetrahydrofolate cyclohydrolase: FSC454_01930.
(3) 5,10-Methenyltetrahydrofolate <=> 10-Formyltetrahydrofolate. 5,10-Methenyltetrahydrofolate + H2O <=> 10-Formyltetrahydrofolate + H+ (R01655, EC 3.5.4.9). Catalysed by methylenetetrahydrofolate dehydrogenase (NADP+) / methenyltetrahydrofolate cyclohydrolase: FSC454_01930.
(4) 10-Formyltetrahydrofolate <=> Tetrahydrofolate. Reaction R00943. No gene is listed for this step.

[Isoleucine biosynthesis, pyruvate => 2-oxobutanoate (module M00535, partly present)]
(1) Pyruvate <=> (R)-2-Methylmalate. Reaction R07399. No gene is listed for this step.
(2) (R)-2-Methylmalate <=> 2-Methylmaleate. (R)-2-Methylmalate <=> 2-Methylmaleate + H2O (R03896, EC 4.2.1.35). Catalysed by 3-isopropylmalate/(R)-2-methylmalate dehydratase large subunit: FSC454_00185; 3-isopropylmalate/(R)-2-methylmalate dehydratase small subunit: FSC454_00180.
(3) 2-Methylmaleate <=> D-erythro-3-Methylmalate. 2-Methylmaleate + H2O <=> D-erythro-3-Methylmalate (R03898, EC 4.2.1.35). Catalysed by 3-isopropylmalate/(R)-2-methylmalate dehydratase large subunit: FSC454_00185; 3-isopropylmalate/(R)-2-methylmalate dehydratase small subunit: FSC454_00180.
(4) D-erythro-3-Methylmalate <=> 2-Oxobutanoate. 2-Oxobutanoate + CO2 + NADH + H+ <=> D-erythro-3-Methylmalate + NAD+ (R00994, EC 1.1.1.85). Catalysed by 3-isopropylmalate dehydrogenase: FSC454_00175.

[Galactose degradation, Leloir pathway, galactose => alpha-D-glucose-1P (module M00632, partly present)]
(1) D-Galactose <=> alpha-D-Galactose (R10619, EC 5.1.3.3). Catalysed by aldose 1-epimerase: FSC454_04540.
(2) alpha-D-Galactose <=> alpha-D-Galactose 1-phosphate. Reaction R01092. No gene is listed for this step.
(3) alpha-D-Galactose 1-phosphate + UDP-glucose <=> UDP-alpha-D-galactose + D-Glucose 1-phosphate. UDP-glucose + alpha-D-Galactose 1-phosphate <=> D-Glucose 1-phosphate + UDP-alpha-D-galactose (R00955, EC 2.7.7.12). Catalysed by UDPglucose--hexose-1-phosphate uridylyltransferase: FSC454_06790.
(4) UDP-alpha-D-galactose <=> UDP-glucose. UDP-glucose <=> UDP-alpha-D-galactose (R00291, EC 5.1.3.2). Catalysed by UDP-glucose 4-epimerase: FSC454_03825, FSC454_03845.

[Thiamine salvage pathway, HMP/HET => TMP (module M00899, partly present)]
(1) 5-(2-Hydroxyethyl)-4-methylthiazole <=> 4-Methyl-5-(2-phosphooxyethyl)thiazole. Reaction R04448. No gene is listed for this step.
(2) New starting compound: 4-Amino-5-hydroxymethyl-2-methylpyrimidine <=> 4-Amino-2-methyl-5-(phosphooxymethyl)pyrimidine. ATP + 4-Amino-5-hydroxymethyl-2-methylpyrimidine <=> ADP + 4-Amino-2-methyl-5-(phosphooxymethyl)pyrimidine (R03471, EC 2.7.1.49). Catalysed by hydroxymethylpyrimidine kinase / phosphomethylpyrimidine kinase / thiamine-phosphate diphosphorylase: FSC454_04230.
(3) 4-Amino-2-methyl-5-(phosphooxymethyl)pyrimidine <=> 4-Amino-5-hydroxymethyl-2-methylpyrimidine diphosphate. Reaction R04509 (FSC454_04230), as in step 4 of module M00897.
(4) 4-Amino-5-hydroxymethyl-2-methylpyrimidine diphosphate + 4-Methyl-5-(2-phosphooxyethyl)thiazole <=> Thiamin monophosphate. 4-Amino-5-hydroxymethyl-2-methylpyrimidine diphosphate + 4-Methyl-5-(2-phosphooxyethyl)thiazole <=> Diphosphate + Thiamin monophosphate (R03223, EC 2.5.1.3). Catalysed by hydroxymethylpyrimidine kinase / phosphomethylpyrimidine kinase / thiamine-phosphate diphosphorylase: FSC454_04230.

[Serine biosynthesis, glycerate-3P => serine (module M00020, partly present)]
(1) 3-Phospho-D-glycerate <=> 3-Phosphonooxypyruvate. Reaction R01513. No gene is listed for this step.
(2) 3-Phosphonooxypyruvate <=> O-Phospho-L-serine. O-Phospho-L-serine + 2-Oxoglutarate <=> 3-Phosphonooxypyruvate + L-Glutamate (R04173, EC 2.6.1.52). Catalysed by phosphoserine aminotransferase: FSC454_05010.
(3) O-Phospho-L-serine <=> L-Serine. O-Phospho-L-serine + H2O <=> L-Serine + Orthophosphate (R00582, EC 3.1.3.3). Catalysed by phosphoserine phosphatase: FSC454_04650.

[C10-C20 isoprenoid biosynthesis, bacteria (module M00364, partly present)]
(1) Dimethylallyl diphosphate + Isopentenyl diphosphate <=> Geranyl diphosphate. Dimethylallyl diphosphate + Isopentenyl diphosphate <=> Diphosphate + Geranyl diphosphate (R01658, EC 2.5.1.1). Catalysed by farnesyl diphosphate synthase: FSC454_07590.
(2) Geranyl diphosphate + Isopentenyl diphosphate <=> trans,trans-Farnesyl diphosphate. Geranyl diphosphate + Isopentenyl diphosphate <=> Diphosphate + trans,trans-Farnesyl diphosphate (R02003, EC 2.5.1.10). Catalysed by farnesyl diphosphate synthase: FSC454_07590.
(3) trans,trans-Farnesyl diphosphate + Isopentenyl diphosphate <=> Geranylgeranyl diphosphate. Reaction R02061. No gene is listed for this step.

[UDP-GalNAcA biosynthesis, UDP-GlcNAc => UDP-GalNAcA (module M01036, partly present)]
(1) UDP-N-acetyl-alpha-D-glucosamine <=> UDP-N-acetyl-2-amino-2-deoxy-D-glucuronate. Reaction R00421. No gene is listed for this step.
(2) UDP-N-acetyl-2-amino-2-deoxy-D-glucuronate <=> UDP-N-acetyl-D-galactosaminuronic acid (R08706, EC 5.1.3.45). Catalysed by UDP-N-acetylglucosamine/UDP-N-acetyl-alpha-D-glucosaminouronate 4-epimerase: FSC454_07360.
(3) From the substrate of step 1: UDP-N-acetyl-alpha-D-glucosamine <=> UDP-N-acetyl-D-galactosamine (R00418, EC 5.1.3.7). Catalysed by UDP-N-acetylglucosamine/UDP-N-acetyl-alpha-D-glucosaminouronate 4-epimerase: FSC454_07360.
(4) UDP-N-acetyl-D-galactosamine <=> UDP-N-acetyl-D-galactosaminuronic acid. Reaction R06894. No gene is listed for this step.

[Further reactions]
* Acetoacetyl-[acp] <=> (3R)-3-Hydroxybutanoyl-[acyl-carrier protein]. (3R)-3-Hydroxybutanoyl-[acyl-carrier protein] + NADP+ <=> Acetoacetyl-[acp] + NADPH + H+ (R04533, EC 1.1.1.100). Catalysed by 3-oxoacyl-[acyl-carrier protein] reductase: fabG.
* But-2-enoyl-[acyl-carrier protein] <=> Butyryl-[acp]. Butyryl-[acp] + NAD+ <=> But-2-enoyl-[acyl-carrier protein] + NADH + H+ (R04429, EC 1.3.1.9). Catalysed by enoyl-[acyl-carrier protein] reductase I: FSC454_03805.
* But-2-enoyl-[acyl-carrier protein] <=> Butyryl-[acp]. Butyryl-[acp] + NADP+ <=> But-2-enoyl-[acyl-carrier protein] + NADPH + H+ (R04430, EC 1.3.1.10). Catalysed by enoyl-[acyl-carrier protein] reductase I: FSC454_03805.
* Butyryl-[acp] + Malonyl-[acyl-carrier protein] <=> 3-Oxohexanoyl-[acp]. Butyryl-[acp] + Malonyl-[acyl-carrier protein] <=> 3-Oxohexanoyl-[acp] + CO2 + Acyl-carrier protein (R04952, EC 2.3.1.179). Catalysed by 3-oxoacyl-[acyl-carrier-protein] synthase II: FSC454_03195.
* 3-Oxohexanoyl-[acp] <=> (3R)-3-Hydroxyhexanoyl-[acyl-carrier protein]. (3R)-3-Hydroxyhexanoyl-[acyl-carrier protein] + NADP+ <=> 3-Oxohexanoyl-[acp] + NADPH + H+ (R04953, EC 1.1.1.100). Catalysed by 3-oxoacyl-[acyl-carrier protein] reductase: fabG.
* trans-Hex-2-enoyl-[acp] <=> Hexanoyl-[acp]. Hexanoyl-[acp] + NAD+ <=> trans-Hex-2-enoyl-[acp] + NADH + H+ (R04955, EC 1.3.1.9). Catalysed by enoyl-[acyl-carrier protein] reductase I: FSC454_03805.
* trans-Hex-2-enoyl-[acp] <=> Hexanoyl-[acp]. Hexanoyl-[acp] + NADP+ <=> trans-Hex-2-enoyl-[acp] + NADPH + H+ (R04956, EC 1.3.1.10). Catalysed by enoyl-[acyl-carrier protein] reductase I: FSC454_03805.
* Hexanoyl-[acp] + Malonyl-[acyl-carrier protein] <=> 3-Oxooctanoyl-[acp]. Hexanoyl-[acp] + Malonyl-[acyl-carrier protein] <=> 3-Oxooctanoyl-[acp] + CO2 + Acyl-carrier protein (R04957, EC 2.3.1.179). Catalysed by 3-oxoacyl-[acyl-carrier-protein] synthase II: FSC454_03195.
* 3-Oxooctanoyl-[acp] <=> (3R)-3-Hydroxyoctanoyl-[acyl-carrier protein]. (3R)-3-Hydroxyoctanoyl-[acyl-carrier protein] + NADP+ <=> 3-Oxooctanoyl-[acp] + NADPH + H+ (R04536, EC 1.1.1.100). Catalysed by 3-oxoacyl-[acyl-carrier protein] reductase: fabG.
* trans-Oct-2-enoyl-[acp] <=> Octanoyl-[acp]. Octanoyl-[acp] + NAD+ <=> trans-Oct-2-enoyl-[acp] + NADH + H+ (R04958, EC 1.3.1.9). Catalysed by enoyl-[acyl-carrier protein] reductase I: FSC454_03805.
* trans-Oct-2-enoyl-[acp] <=> Octanoyl-[acp]. Octanoyl-[acp] + NADP+ <=> trans-Oct-2-enoyl-[acp] + NADPH + H+ (R04959, EC 1.3.1.10). Catalysed by enoyl-[acyl-carrier protein] reductase I: FSC454_03805.
* Octanoyl-[acp] + Malonyl-[acyl-carrier protein] <=> 3-Oxodecanoyl-[acp]. Octanoyl-[acp] + Malonyl-[acyl-carrier protein] <=> 3-Oxodecanoyl-[acp] + CO2 + Acyl-carrier protein (R04960, EC 2.3.1.179). Catalysed by 3-oxoacyl-[acyl-carrier-protein] synthase II: FSC454_03195.
* 3-Oxodecanoyl-[acp] <=> (3R)-3-Hydroxydecanoyl-[acyl-carrier protein]. (3R)-3-Hydroxydecanoyl-[acyl-carrier protein] + NADP+ <=> 3-Oxodecanoyl-[acp] + NADPH (R04534, EC 1.1.1.100). Catalysed by 3-oxoacyl-[acyl-carrier protein] reductase: fabG.
* trans-Dec-2-enoyl-[acp] <=> Decanoyl-[acp]. Decanoyl-[acp] + NAD+ <=> trans-Dec-2-enoyl-[acp] + NADH + H+ (R04961, EC 1.3.1.9). Catalysed by enoyl-[acyl-carrier protein] reductase I: FSC454_03805.
* trans-Dec-2-enoyl-[acp] <=> Decanoyl-[acp]. Decanoyl-[acp] + NADP+ <=> trans-Dec-2-enoyl-[acp] + NADPH + H+ (R04962, EC 1.3.1.10). Catalysed by enoyl-[acyl-carrier protein] reductase I: FSC454_03805.
* Decanoyl-[acp] + Malonyl-[acyl-carrier protein] <=> 3-Oxododecanoyl-[acp]. Decanoyl-[acp] + Malonyl-[acyl-carrier protein] <=> 3-Oxododecanoyl-[acp] + CO2 + Acyl-carrier protein (R04963, EC 2.3.1.179). Catalysed by 3-oxoacyl-[acyl-carrier-protein] synthase II: FSC454_03195.
* 3-Oxododecanoyl-[acp] <=> (3R)-3-Hydroxydodecanoyl-[acyl-carrier protein]. (3R)-3-Hydroxydodecanoyl-[acyl-carrier protein] + NADP+ <=> 3-Oxododecanoyl-[acp] + NADPH + H+ (R04964, EC 1.1.1.100). Catalysed by 3-oxoacyl-[acyl-carrier protein] reductase: fabG.
* trans-Dodec-2-enoyl-[acp] <=> Dodecanoyl-[acyl-carrier protein]. Dodecanoyl-[acyl-carrier protein] + NAD+ <=> trans-Dodec-2-enoyl-[acp] + NADH + H+ (R04724, EC 1.3.1.9). Catalysed by enoyl-[acyl-carrier protein] reductase I: FSC454_03805.
* trans-Dodec-2-enoyl-[acp] <=> Dodecanoyl-[acyl-carrier protein]. Dodecanoyl-[acyl-carrier protein] + NADP+ <=> trans-Dodec-2-enoyl-[acp] + NADPH + H+ (R04725, EC 1.3.1.10). Catalysed by enoyl-[acyl-carrier protein] reductase I: FSC454_03805.
* Dodecanoyl-[acyl-carrier protein] + Malonyl-[acyl-carrier protein] <=> 3-Oxotetradecanoyl-[acp]. Dodecanoyl-[acyl-carrier protein] + Malonyl-[acyl-carrier protein] <=> 3-Oxotetradecanoyl-[acp] + CO2 + Acyl-carrier protein (R04726, EC 2.3.1.179). Catalysed by 3-oxoacyl-[acyl-carrier-protein] synthase II: FSC454_03195.
* 3-Oxotetradecanoyl-[acp] <=> (3R)-3-Hydroxytetradecanoyl-[acyl-carrier protein]. (3R)-3-Hydroxytetradecanoyl-[acyl-carrier protein] + NADP+ <=> 3-Oxotetradecanoyl-[acp] + NADPH + H+ (R04566, EC 1.1.1.100). Catalysed by 3-oxoacyl-[acyl-carrier protein] reductase: fabG.
* trans-Tetradec-2-enoyl-[acp] <=> Tetradecanoyl-[acp]. Tetradecanoyl-[acp] + NAD+ <=> trans-Tetradec-2-enoyl-[acp] + NADH + H+ (R04966, EC 1.3.1.9). Catalysed by enoyl-[acyl-carrier protein] reductase I: FSC454_03805.
* trans-Tetradec-2-enoyl-[acp] <=> Tetradecanoyl-[acp]. Tetradecanoyl-[acp] + NADP+ <=> trans-Tetradec-2-enoyl-[acp] + NADPH + H+ (R04967, EC 1.3.1.10). Catalysed by enoyl-[acyl-carrier protein] reductase I: FSC454_03805.
* Tetradecanoyl-[acp] + Malonyl-[acyl-carrier protein] <=> 3-Oxohexadecanoyl-[acp]. Tetradecanoyl-[acp] + Malonyl-[acyl-carrier protein] <=> 3-Oxohexadecanoyl-[acp] + CO2 + Acyl-carrier protein (R04968, EC 2.3.1.179). Catalysed by 3-oxoacyl-[acyl-carrier-protein] synthase II: FSC454_03195.
* 3-Oxohexadecanoyl-[acp] <=> (3R)-3-Hydroxypalmitoyl-[acyl-carrier protein]. (3R)-3-Hydroxypalmitoyl-[acyl-carrier protein] + NADP+ <=> 3-Oxohexadecanoyl-[acp] + NADPH + H+ (R04543, EC 1.1.1.100). Catalysed by 3-oxoacyl-[acyl-carrier protein] reductase: fabG.
* trans-Hexadec-2-enoyl-[acp] <=> Hexadecanoyl-[acp]. Hexadecanoyl-[acp] + NAD+ <=> trans-Hexadec-2-enoyl-[acp] + NADH + H+ (R04969, EC 1.3.1.9). Catalysed by enoyl-[acyl-carrier protein] reductase I: FSC454_03805.
* trans-Hexadec-2-enoyl-[acp] <=> Hexadecanoyl-[acp]. Hexadecanoyl-[acp] + NADP+ <=> trans-Hexadec-2-enoyl-[acp] + NADPH + H+ (R04970, EC 1.3.1.10). Catalysed by enoyl-[acyl-carrier protein] reductase I: FSC454_03805.
* 3-Oxo-OPC8-CoA <=> OPC6-CoA. OPC6-CoA + Acetyl-CoA <=> CoA + 3-Oxo-OPC8-CoA (R07891, EC 2.3.1.16). Catalysed by acetyl-CoA acyltransferase: FSC454_07425.
* 3-Oxo-OPC6-CoA <=> OPC4-CoA. OPC4-CoA + Acetyl-CoA <=> CoA + 3-Oxo-OPC6-CoA (R07895, EC 2.3.1.16). Catalysed by acetyl-CoA acyltransferase: FSC454_07425.
* 3-Oxo-OPC4-CoA <=> (+)-7-Isojasmonic acid CoA. (+)-7-Isojasmonic acid CoA + Acetyl-CoA <=> CoA + 3-Oxo-OPC4-CoA (R07899, EC 2.3.1.16). Catalysed by acetyl-CoA acyltransferase: FSC454_07425.
* Pyruvate <=> Phosphoenolpyruvate. ATP + Pyruvate + Orthophosphate <=> AMP + Phosphoenolpyruvate + Diphosphate (R00206, EC 2.7.9.1). Catalysed by pyruvate, orthophosphate dikinase: FSC454_00200.
* 2-Oxoglutarate <=> L-Glutamate. L-Glutamate + NADP+ + H2O <=> 2-Oxoglutarate + Ammonia + NADPH + H+ (R00248, EC 1.4.1.4). Catalysed by glutamate dehydrogenase (NADP+): FSC454_07895.
* D-Erythrose 4-phosphate + Glycerone phosphate <=> Sedoheptulose 1,7-bisphosphate. Sedoheptulose 1,7-bisphosphate <=> Glycerone phosphate + D-Erythrose 4-phosphate (R01829, EC 4.1.2.13). Catalysed by fructose-bisphosphate aldolase, class II: FSC454_03255.
* L-Methionine <=> S-Adenosyl-L-methionine. Orthophosphate + Diphosphate + S-Adenosyl-L-methionine <=> ATP + L-Methionine + H2O (R00177, EC 2.5.1.6). Catalysed by S-adenosylmethionine synthetase: FSC454_08065.
* 5'-Methylthioadenosine <=> 5-Methylthio-D-ribose. 5'-Methylthioadenosine + H2O <=> Adenine + 5-Methylthio-D-ribose (R01401, EC 3.2.2.9). Catalysed by adenosylhomocysteine/aminodeoxyfutalosine nucleosidase: FSC454_02275.
* 5'-Methylthioadenosine <=> S-Methyl-5-thio-D-ribose 1-phosphate. 5'-Methylthioadenosine + Orthophosphate <=> Adenine + S-Methyl-5-thio-D-ribose 1-phosphate (R01402, EC 2.4.2.28). Catalysed by purine-nucleoside/S-methyl-5'-thioadenosine phosphorylase / adenosine deaminase: FSC454_06130.
* 5-Oxopentanoate <=> Glutarate. 5-Oxopentanoate + NAD+ + H2O <=> Glutarate + NADH + H+ (R02401, EC 1.2.1.20). Catalysed by succinate-semialdehyde dehydrogenase / glutarate-semialdehyde dehydrogenase: gabD (FSC454_00535).
* L-2-Aminoadipate 6-semialdehyde <=> L-2-Aminoadipate (R13037). Catalysed by L-aminoadipate-semialdehyde dehydrogenase: FSC454_04970.
* alpha-D-Glucose 6-phosphate <=> beta-D-Glucose 6-phosphate (R02739, EC 5.3.1.9). Catalysed by glucose-6-phosphate isomerase: FSC454_06910.
* 2-Phosphoglycolate <=> Glycolate. 2-Phosphoglycolate + H2O <=> Glycolate + Orthophosphate (R01334, EC 3.1.3.18). Catalysed by phosphoglycolate phosphatase: FSC454_02595.
* Uridine <=> alpha-D-Ribose 1-phosphate. Uridine + Orthophosphate <=> Uracil + alpha-D-Ribose 1-phosphate (R01876, EC 2.4.2.3). Catalysed by uridine phosphorylase: FSC454_06965.
* Guanosine <=> alpha-D-Ribose 1-phosphate. Guanosine + Orthophosphate <=> Guanine + alpha-D-Ribose 1-phosphate (R02147, EC 2.4.2.1). Catalysed by purine-nucleoside phosphorylase: FSC454_06880; purine-nucleoside/S-methyl-5'-thioadenosine phosphorylase / adenosine deaminase: FSC454_06130.
* 1-Deoxy-D-xylulose 5-phosphate + Iminoglycine + Thiocarboxy-[sulfur-carrier protein] <=> 2-[(2R,5Z)-2-Carboxy-4-methylthiazol-5(2H)-ylidene]ethyl phosphate. 1-Deoxy-D-xylulose 5-phosphate + Iminoglycine + Thiocarboxy-[sulfur-carrier protein] <=> 2-[(2R,5Z)-2-Carboxy-4-methylthiazol-5(2H)-ylidene]ethyl phosphate + Sulfur-carrier protein + 2 H2O (R10247, EC 2.8.1.10). Catalysed by thiazole synthase: FSC454_04225.
* Demethylmenaquinol <=> Menaquinol. Demethylmenaquinol + S-Adenosyl-L-methionine <=> Menaquinol + S-Adenosyl-L-homocysteine (R09736, EC 2.1.1.163). Catalysed by demethylmenaquinone methyltransferase / 2-methoxy-6-polyprenyl-1,4-benzoquinol methylase: FSC454_02115.
* UDP-glucose <=> UDP-glucuronate. UDP-glucose + H2O + 2 NAD+ <=> UDP-glucuronate + 2 NADH + 2 H+ (R00286, EC 1.1.1.22). Catalysed by UDPglucose 6-dehydrogenase: FSC454_03840.
* 3-Oxoadipyl-CoA <=> Succinyl-CoA. Succinyl-CoA + Acetyl-CoA <=> CoA + 3-Oxoadipyl-CoA (R00829, EC 2.3.1.16). Catalysed by acetyl-CoA acyltransferase: FSC454_07425.
* Coproporphyrin III <=> Fe-coproporphyrin III. Fe-coproporphyrin III + 2 H+ <=> Coproporphyrin III + Fe2+ (R11329, EC 4.99.1.9). Catalysed by protoporphyrin/coproporphyrin ferrochelatase: FSC454_06375.
* Quinolinate <=> Nicotinate D-ribonucleotide. Nicotinate D-ribonucleotide + Diphosphate + CO2 <=> Quinolinate + 5-Phospho-alpha-D-ribose 1-diphosphate (R03348, EC 2.4.2.19). Catalysed by nicotinate-nucleotide pyrophosphorylase (carboxylating): FSC454_06755.
* Nicotinate D-ribonucleotide <=> Deamino-NAD+. ATP + Nicotinate D-ribonucleotide <=> Diphosphate + Deamino-NAD+ (R03005, EC 2.7.7.1). Catalysed by bifunctional NMN adenylyltransferase/nudix hydrolase: FSC454_02225.
* Deamino-NAD+ <=> NAD+. ATP + Deamino-NAD+ + Ammonia <=> AMP + Diphosphate + NAD+ (R00189, EC 6.3.1.5). Catalysed by NAD+ synthase: FSC454_03525.
* Glycine <=> Iminoglycine. Glycine + Oxygen <=> Iminoglycine + Hydrogen peroxide (R07463, EC 1.4.3.19). Catalysed by glycine oxidase: FSC454_04215.
* (Z)-But-2-ene-1,2,3-tricarboxylate <=> (2S,3R)-3-Hydroxybutane-1,2,3-tricarboxylate. (2S,3R)-3-Hydroxybutane-1,2,3-tricarboxylate <=> (Z)-But-2-ene-1,2,3-tricarboxylate + H2O (R04425, EC 4.2.1.99). Catalysed by aconitate hydratase A / 2-methylisocitrate dehydratase: FSC454_08370.
* L-Leucine <=> 4-Methyl-2-oxopentanoate. L-Leucine + 2-Oxoglutarate <=> 4-Methyl-2-oxopentanoate + L-Glutamate (R01090, EC 2.6.1.42). Catalysed by branched-chain amino acid aminotransferase: FSC454_00195.
* Oxaloacetate <=> L-Aspartate. L-Aspartate + 2-Oxoglutarate <=> Oxaloacetate + L-Glutamate (R00355, EC 2.6.1.1). Catalysed by aspartate aminotransferase: FSC454_04445, FSC454_08955.
* Anthraniloyl-CoA <=> 2-Methylquinolin-4-ol. Anthraniloyl-CoA + 2 Malonyl-CoA <=> 2-Methylquinolin-4-ol + 3 CO2 + 3 CoA (R12049, EC 2.3.1.-). Catalysed by acyl carrier protein: FSC454_03200.
